One subsystem of yeastGEM (demilappa/WorkshopTest1), a genome-scale metabolic model of an organism or community that the file does not name: 6 reactions and 2 genes.
The model file names no subsystems; reactions are grouped by the subsystem or pathway that their identifiers have in BiGG, VMH, KEGG or MetaCyc, so a group may be only a fragment of its pathway.

1. isoleucine transaminase, EC 2.6.1.42
   2-oxoglutarate + L-isoleucine <-> (S)-3-methyl-2-oxopentanoate + L-glutamate  (cytoplasm)
   Genes: BAT2
   Evidence: PMID 8798704

2. leucine transaminase, EC 2.6.1.42
   2-oxoglutarate + L-leucine <-> 4-methyl-2-oxopentanoate + L-glutamate  (cytoplasm)
   Genes: BAT2
   Evidence: PMID 9748245

3. valine transaminase, EC 2.6.1.42
   2-oxoglutarate + L-valine <-> 3-methyl-2-oxobutanoate + L-glutamate  (cytoplasm)
   Genes: BAT2
   Evidence: PMID 9748245

4. isoleucine transaminase, EC 2.6.1.42
   2-oxoglutarate + L-isoleucine <-> (S)-3-methyl-2-oxopentanoate + L-glutamate  (mitochondrion)
   Genes: BAT1
   Evidence: PMID 8798704

5. leucine transaminase, EC 2.6.1.42
   2-oxoglutarate + L-leucine <-> 4-methyl-2-oxopentanoate + L-glutamate  (mitochondrion)
   Genes: BAT1
   Evidence: PMID 8798704

6. valine transaminase, mitochondiral, EC 2.6.1.42
   2-oxoglutarate + L-valine <-> 3-methyl-2-oxobutanoate + L-glutamate  (mitochondrion)
   Genes: BAT1
   Evidence: PMID 9748245

Subsystem: Valine, leucine and isoleucine degradation